A KEGG organism pathway
Organism: Staphylococcus aureus MS4 (Prokaryotes > Bacteria > Bacilli > Staphylococcus)
Genes are placed on KEGG's reference pathway by orthology. The organism may not use every step.

Reactions
* L-Tyrosine <=> 3-(4-Hydroxyphenyl)pyruvate. L-Tyrosine + 2-Oxoglutarate <=> 3-(4-Hydroxyphenyl)pyruvate + L-Glutamate (R00734, EC 2.6.1.9). Catalysed by histidinol-phosphate aminotransferase: NI36_03650, NI36_13490.
* 3,4-Dihydroxy-L-phenylalanine => Dopamine. 3,4-Dihydroxy-L-phenylalanine <=> Dopamine + CO2 (R02080, EC 4.1.1.28). Catalysed by aromatic-L-amino-acid/L-tryptophan decarboxylase: NI36_00320.
* L-Tyrosine => Tyramine. L-Tyrosine <=> Tyramine + CO2 (R00736, EC 4.1.1.28). Catalysed by aromatic-L-amino-acid/L-tryptophan decarboxylase: NI36_00320.
* 3,4-Dihydroxyphenylethyleneglycol <=> 3,4-Dihydroxymandelaldehyde. 3,4-Dihydroxyphenylethyleneglycol + NAD+ <=> 3,4-Dihydroxymandelaldehyde + NADH + H+ (R04880, EC 1.1.1.1). Catalysed by acetaldehyde dehydrogenase / alcohol dehydrogenase: NI36_00675; alcohol dehydrogenase, propanol-preferring: adhP (NI36_03035).

The pathway described above: Tyrosine metabolism - Staphylococcus aureus MS4
KEGG pathway sams00350
Class: Metabolism > Amino acid metabolism
